Metabolic pathways - Chlorobaculum limnaeum (part 3 of 6)
KEGG pathway clz01100
Organism: Chlorobaculum limnaeum (Prokaryotes > Bacteria > Chlorobiota > Chlorobaculum)
Genes are placed on KEGG's reference pathway by orthology. The organism may not use every step.

[De novo purine biosynthesis, PRPP + glutamine => IMP (module M00048, partly present)]
Step 8: 1-(5-Phospho-D-ribosyl)-5-amino-4-imidazolecarboxylate <=> 1-(5'-Phosphoribosyl)-5-amino-4-(N-succinocarboxamide)-imidazole. ATP + 1-(5-Phospho-D-ribosyl)-5-amino-4-imidazolecarboxylate + L-Aspartate <=> ADP + Orthophosphate + 1-(5'-Phosphoribosyl)-5-amino-4-(N-succinocarboxamide)-imidazole (R04591, EC 6.3.2.6). Catalysed by phosphoribosylaminoimidazole-succinocarboxamide synthase: BIU88_06300.
Step 9: 1-(5'-Phosphoribosyl)-5-amino-4-(N-succinocarboxamide)-imidazole <=> 1-(5'-Phosphoribosyl)-5-amino-4-imidazolecarboxamide. 1-(5'-Phosphoribosyl)-5-amino-4-(N-succinocarboxamide)-imidazole <=> Fumarate + 1-(5'-Phosphoribosyl)-5-amino-4-imidazolecarboxamide (R04559, EC 4.3.2.2). Catalysed by adenylosuccinate lyase: BIU88_06150.
Step 10: 1-(5'-Phosphoribosyl)-5-amino-4-imidazolecarboxamide <=> 1-(5'-Phosphoribosyl)-5-formamido-4-imidazolecarboxamide. 10-Formyltetrahydrofolate + 1-(5'-Phosphoribosyl)-5-amino-4-imidazolecarboxamide <=> Tetrahydrofolate + 1-(5'-Phosphoribosyl)-5-formamido-4-imidazolecarboxamide (R04560, EC 2.1.2.3). Catalysed by phosphoribosylaminoimidazolecarboxamide formyltransferase / IMP cyclohydrolase: BIU88_01510.
Step 11: 1-(5'-Phosphoribosyl)-5-formamido-4-imidazolecarboxamide <=> IMP. IMP + H2O <=> 1-(5'-Phosphoribosyl)-5-formamido-4-imidazolecarboxamide (R01127, EC 3.5.4.10). Catalysed by phosphoribosylaminoimidazolecarboxamide formyltransferase / IMP cyclohydrolase: BIU88_01510.

[Tetrahydrofolate biosynthesis, GTP => THF (module M00126, partly present)]
Step 1: GTP <=> Formamidopyrimidine nucleoside triphosphate. Reaction R00428 (BIU88_07220), as in step 1 of module M00988.
Step 2: Formamidopyrimidine nucleoside triphosphate <=> 2,5-Diaminopyrimidine nucleoside triphosphate. Reaction R05046 (BIU88_07220), as in step 2 of module M00988.
Step 3: 2,5-Diaminopyrimidine nucleoside triphosphate <=> 2,5-Diamino-6-(5'-triphosphoryl-3',4'-trihydroxy-2'-oxopentyl)-amino-4-oxopyrimidine. Reaction R05048 (BIU88_07220), as in step 3 of module M00988.
Step 4: 2,5-Diamino-6-(5'-triphosphoryl-3',4'-trihydroxy-2'-oxopentyl)-amino-4-oxopyrimidine <=> 7,8-Dihydroneopterin 3'-triphosphate. Reaction R04639 (BIU88_07220), as in step 4 of module M00988.
Step 5: 7,8-Dihydroneopterin 3'-triphosphate <=> Dihydroneopterin phosphate. Reaction R04638. No gene is listed for this step.
Step 6: Dihydroneopterin phosphate <=> 7,8-Dihydroneopterin. Reaction R04621. No gene is listed for this step.
Step 7: 7,8-Dihydroneopterin <=> 6-(Hydroxymethyl)-7,8-dihydropterin. 7,8-Dihydroneopterin <=> Glycolaldehyde + 6-(Hydroxymethyl)-7,8-dihydropterin (R03504, EC 4.1.2.25). Catalysed by 7,8-dihydroneopterin aldolase/epimerase/oxygenase: BIU88_10510.
Step 8: 6-(Hydroxymethyl)-7,8-dihydropterin <=> 6-Hydroxymethyl-7,8-dihydropterin diphosphate. ATP + 6-(Hydroxymethyl)-7,8-dihydropterin <=> AMP + 6-Hydroxymethyl-7,8-dihydropterin diphosphate (R03503, EC 2.7.6.3). Catalysed by 2-amino-4-hydroxy-6-hydroxymethyldihydropteridine diphosphokinase: BIU88_10515.
Step 9: From the product of step 7: 6-(Hydroxymethyl)-7,8-dihydropterin <=> Dihydropteroate. 6-(Hydroxymethyl)-7,8-dihydropterin + 4-Aminobenzoate <=> Dihydropteroate + H2O (R03066, EC 2.5.1.15). Catalysed by dihydropteroate synthase: BIU88_08925.
Step 10: From the product of step 8: 6-Hydroxymethyl-7,8-dihydropterin diphosphate <=> Dihydropteroate. 6-Hydroxymethyl-7,8-dihydropterin diphosphate + 4-Aminobenzoate <=> Diphosphate + Dihydropteroate (R03067, EC 2.5.1.15). Catalysed by dihydropteroate synthase: BIU88_08925.
Step 11: Dihydropteroate <=> Dihydrofolate. ATP + Dihydropteroate + L-Glutamate <=> ADP + Orthophosphate + Dihydrofolate (R02237, EC 6.3.2.12, 6.3.2.17). Catalysed by dihydrofolate synthase / folylpolyglutamate synthase: BIU88_01175.
Step 12: Dihydrofolate <=> Tetrahydrofolate. Reaction R00936 or R00939. No gene is listed for this step.

[Histidine biosynthesis, PRPP => histidine (module M00026, partly present)]
Step 1: 5-Phospho-alpha-D-ribose 1-diphosphate <=> 1-(5-Phospho-D-ribosyl)-ATP. 1-(5-Phospho-D-ribosyl)-ATP + Diphosphate <=> ATP + 5-Phospho-alpha-D-ribose 1-diphosphate (R01071, EC 2.4.2.17). Catalysed by ATP phosphoribosyltransferase: BIU88_10690.
Step 2: 1-(5-Phospho-D-ribosyl)-ATP <=> Phosphoribosyl-AMP. Reaction R04035. No gene is listed for this step.
Step 3: Phosphoribosyl-AMP <=> 5-(5-Phospho-D-ribosylaminoformimino)-1-(5-phosphoribosyl)-imidazole-4-carboxamide. Phosphoribosyl-AMP + H2O <=> 5-(5-Phospho-D-ribosylaminoformimino)-1-(5-phosphoribosyl)-imidazole-4-carboxamide (R04037, EC 3.5.4.19). Catalysed by phosphoribosyl-AMP cyclohydrolase: BIU88_09080.
Step 4: 5-(5-Phospho-D-ribosylaminoformimino)-1-(5-phosphoribosyl)-imidazole-4-carboxamide <=> N-(5'-Phospho-D-1'-ribulosylformimino)-5-amino-1-(5''-phospho-D-ribosyl)-4-imidazolecarboxamide (R04640, EC 5.3.1.16). Catalysed by phosphoribosylformimino-5-aminoimidazole carboxamide ribotide isomerase: BIU88_09015.
Step 5: N-(5'-Phospho-D-1'-ribulosylformimino)-5-amino-1-(5''-phospho-D-ribosyl)-4-imidazolecarboxamide <=> D-erythro-1-(Imidazol-4-yl)glycerol 3-phosphate. N-(5'-Phospho-D-1'-ribulosylformimino)-5-amino-1-(5''-phospho-D-ribosyl)-4-imidazolecarboxamide + L-Glutamine <=> D-erythro-1-(Imidazol-4-yl)glycerol 3-phosphate + 1-(5'-Phosphoribosyl)-5-amino-4-imidazolecarboxamide + L-Glutamate (R04558, EC 4.3.2.10). Catalysed by imidazole glycerol-phosphate synthase subunit HisF: BIU88_03005; imidazole glycerol-phosphate synthase subunit HisH: BIU88_09020.
Step 6: D-erythro-1-(Imidazol-4-yl)glycerol 3-phosphate <=> 3-(Imidazol-4-yl)-2-oxopropyl phosphate. D-erythro-1-(Imidazol-4-yl)glycerol 3-phosphate <=> 3-(Imidazol-4-yl)-2-oxopropyl phosphate + H2O (R03457, EC 4.2.1.19). Catalysed by imidazoleglycerol-phosphate dehydratase / histidinol-phosphatase: BIU88_07440.
Step 7: 3-(Imidazol-4-yl)-2-oxopropyl phosphate <=> L-Histidinol phosphate. L-Histidinol phosphate + 2-Oxoglutarate <=> 3-(Imidazol-4-yl)-2-oxopropyl phosphate + L-Glutamate (R03243, EC 2.6.1.9). Catalysed by histidinol-phosphate aminotransferase: BIU88_04730.
Step 8: L-Histidinol phosphate <=> L-Histidinol. L-Histidinol phosphate + H2O <=> L-Histidinol + Orthophosphate (R03013, EC 3.1.3.15). Catalysed by imidazoleglycerol-phosphate dehydratase / histidinol-phosphatase: BIU88_07440; histidinol-phosphatase: BIU88_03565.
Step 9: L-Histidinol <=> L-Histidinal. L-Histidinol + NAD+ <=> L-Histidinal + NADH + H+ (R03012, EC 1.1.1.23). Catalysed by histidinol dehydrogenase: BIU88_08490.
Step 10: L-Histidinal <=> L-Histidine. L-Histidinal + H2O + NAD+ <=> L-Histidine + NADH + H+ (R01163, EC 1.1.1.23). Catalysed by histidinol dehydrogenase: BIU88_08490.

[KDO2-lipid A biosynthesis, Raetz pathway, LpxL-LpxM type (module M00060, partly present)]
Step 1: UDP-N-acetyl-alpha-D-glucosamine <=> UDP-3-O-(3-hydroxytetradecanoyl)-N-acetylglucosamine. (3R)-3-Hydroxytetradecanoyl-[acyl-carrier protein] + UDP-N-acetyl-alpha-D-glucosamine <=> Acyl-carrier protein + UDP-3-O-(3-hydroxytetradecanoyl)-N-acetylglucosamine (R04567, EC 2.3.1.129). Catalysed by UDP-N-acetylglucosamine acyltransferase: BIU88_10780.
Step 2: UDP-3-O-(3-hydroxytetradecanoyl)-N-acetylglucosamine <=> UDP-3-O-(3-hydroxytetradecanoyl)-D-glucosamine. UDP-3-O-(3-hydroxytetradecanoyl)-N-acetylglucosamine + H2O <=> UDP-3-O-(3-hydroxytetradecanoyl)-D-glucosamine + Acetate (R04587, EC 3.5.1.108). Catalysed by UDP-3-O-[3-hydroxymyristoyl] N-acetylglucosamine deacetylase / 3-hydroxyacyl-[acyl-carrier-protein] dehydratase: BIU88_02380.
Step 3: UDP-3-O-(3-hydroxytetradecanoyl)-D-glucosamine <=> UDP-2,3-bis(3-hydroxytetradecanoyl)glucosamine. UDP-3-O-(3-hydroxytetradecanoyl)-D-glucosamine + (3R)-3-Hydroxytetradecanoyl-[acyl-carrier protein] <=> UDP-2,3-bis(3-hydroxytetradecanoyl)glucosamine + Acyl-carrier protein (R04550, EC 2.3.1.191). Catalysed by UDP-3-O-[3-hydroxymyristoyl] glucosamine N-acyltransferase: BIU88_03985.
Step 4: UDP-2,3-bis(3-hydroxytetradecanoyl)glucosamine <=> Lipid X. UDP-2,3-bis(3-hydroxytetradecanoyl)glucosamine + H2O <=> UMP + Lipid X (R04549, EC 3.6.1.54). Catalysed by UDP-2,3-diacylglucosamine hydrolase: BIU88_10695.
Step 5: UDP-2,3-bis(3-hydroxytetradecanoyl)glucosamine + Lipid X <=> Lipid A disaccharide. UDP-2,3-bis(3-hydroxytetradecanoyl)glucosamine + Lipid X <=> UDP + Lipid A disaccharide (R04606, EC 2.4.1.182). Catalysed by lipid-A-disaccharide synthase: BIU88_01290.
Step 6: Lipid A disaccharide <=> 2,3,2'3'-Tetrakis(3-hydroxytetradecanoyl)-D-glucosaminyl-1,6-beta-D-glucosamine 1,4'-bisphosphate. ATP + Lipid A disaccharide <=> ADP + 2,3,2'3'-Tetrakis(3-hydroxytetradecanoyl)-D-glucosaminyl-1,6-beta-D-glucosamine 1,4'-bisphosphate (R04657, EC 2.7.1.130). Catalysed by tetraacyldisaccharide 4'-kinase: BIU88_02305.
Step 7: 2,3,2'3'-Tetrakis(3-hydroxytetradecanoyl)-D-glucosaminyl-1,6-beta-D-glucosamine 1,4'-bisphosphate <=> 3-Deoxy-D-manno-octulosonyl-lipid IV(A). 2,3,2'3'-Tetrakis(3-hydroxytetradecanoyl)-D-glucosaminyl-1,6-beta-D-glucosamine 1,4'-bisphosphate + CMP-3-deoxy-D-manno-octulosonate <=> 3-Deoxy-D-manno-octulosonyl-lipid IV(A) + CMP (R04658, EC 2.4.99.12). Catalysed by 3-deoxy-D-manno-octulosonic-acid transferase: BIU88_08045.
Step 8: 3-Deoxy-D-manno-octulosonyl-lipid IV(A) <=> KDO2-lipid IVA. 3-Deoxy-D-manno-octulosonyl-lipid IV(A) + CMP-3-deoxy-D-manno-octulosonate <=> KDO2-lipid IVA + CMP (R05074, EC 2.4.99.13). Catalysed by 3-deoxy-D-manno-octulosonic-acid transferase: BIU88_08045.
Step 9: KDO2-lipid IVA <=> Lauroyl-KDO2-lipid IV(A). Dodecanoyl-[acyl-carrier protein] + KDO2-lipid IVA <=> Lauroyl-KDO2-lipid IV(A) + Acyl-carrier protein (R05146, EC 2.3.1.241). Catalysed by Kdo2-lipid IVA lauroyltransferase/acyltransferase: BIU88_00865.
Step 10: Lauroyl-KDO2-lipid IV(A) <=> KDO2-lipid A. Reaction R05075. No gene is listed for this step.

[Glycolysis (Embden-Meyerhof pathway), glucose => pyruvate (module M00001, partly present)]
Step 1: alpha-D-Glucose <=> alpha-D-Glucose 6-phosphate. ATP + alpha-D-Glucose <=> ADP + alpha-D-Glucose 6-phosphate (R01786, EC 2.7.1.2). Catalysed by glucokinase: BIU88_10775.
Step 2: alpha-D-Glucose 6-phosphate <=> D-Fructose 6-phosphate. Reaction R13199 (BIU88_06155), as in step 9 of module M00004.
Step 3: D-Fructose 6-phosphate <=> D-Fructose 1,6-bisphosphate. ATP + D-Fructose 6-phosphate <=> ADP + D-Fructose 1,6-bisphosphate (R00756, EC 2.7.1.11). Catalysed by 6-phosphofructokinase 1: BIU88_02675; ATP-dependent phosphofructokinase / diphosphate-dependent phosphofructokinase: BIU88_01110.
Step 4: D-Fructose 1,6-bisphosphate <=> Glycerone phosphate + D-Glyceraldehyde 3-phosphate. Reaction R01068 (BIU88_05845), as in step 7 of module M00003.
Step 5: Glycerone phosphate <=> D-Glyceraldehyde 3-phosphate. Reaction R01015 (BIU88_03470), as in step 6 of module M00003.
Step 6: D-Glyceraldehyde 3-phosphate <=> 3-Phospho-D-glyceroyl phosphate. Reaction R01061 (BIU88_03275), as in step 5 of module M00003.
Step 7: 3-Phospho-D-glyceroyl phosphate <=> 3-Phospho-D-glycerate. Reaction R01512 (BIU88_12640), as in step 4 of module M00003.
Step 8: 3-Phospho-D-glycerate <=> 2-Phospho-D-glycerate. Reaction R01518 (gpmA), as in step 3 of module M00003.
Step 9: 2-Phospho-D-glycerate <=> Phosphoenolpyruvate. Reaction R00658 (BIU88_00320), as in step 2 of module M00003.
Step 10: Phosphoenolpyruvate <=> Pyruvate. Reaction R00200. No gene is listed for this step.

[Lysine biosynthesis, succinyl-DAP pathway, aspartate => lysine (module M00016, partly present)]
Step 1: L-Aspartate <=> 4-Phospho-L-aspartate. Reaction R00480 (BIU88_11570, BIU88_10885), as in step 1 of module M00018.
Step 2: 4-Phospho-L-aspartate <=> L-Aspartate 4-semialdehyde. Reaction R02291 (BIU88_10470), as in step 2 of module M00018.
Step 3: L-Aspartate 4-semialdehyde <=> (2S,4S)-4-Hydroxy-2,3,4,5-tetrahydrodipicolinate. L-Aspartate 4-semialdehyde + Pyruvate <=> (2S,4S)-4-Hydroxy-2,3,4,5-tetrahydrodipicolinate + H2O (R10147, EC 4.3.3.7). Catalysed by 4-hydroxy-tetrahydrodipicolinate synthase: BIU88_02570.
Step 4: (2S,4S)-4-Hydroxy-2,3,4,5-tetrahydrodipicolinate <=> 2,3,4,5-Tetrahydrodipicolinate. 2,3,4,5-Tetrahydrodipicolinate + NAD+ + H2O <=> (2S,4S)-4-Hydroxy-2,3,4,5-tetrahydrodipicolinate + NADH + H+ (R04198, EC 1.17.1.8). Catalysed by 4-hydroxy-tetrahydrodipicolinate reductase: BIU88_10040. Alternatively: 2,3,4,5-Tetrahydrodipicolinate + NADP+ + H2O <=> (2S,4S)-4-Hydroxy-2,3,4,5-tetrahydrodipicolinate + NADPH + H+ (R04199, EC 1.17.1.8). Catalysed by 4-hydroxy-tetrahydrodipicolinate reductase: BIU88_10040.
Step 5: 2,3,4,5-Tetrahydrodipicolinate <=> N-Succinyl-2-L-amino-6-oxoheptanedioate. Succinyl-CoA + 2,3,4,5-Tetrahydrodipicolinate + H2O <=> CoA + N-Succinyl-2-L-amino-6-oxoheptanedioate (R04365, EC 2.3.1.117). Catalysed by 2,3,4,5-tetrahydropyridine-2,6-dicarboxylate N-succinyltransferase: BIU88_11325.
Step 6: N-Succinyl-2-L-amino-6-oxoheptanedioate <=> N-Succinyl-LL-2,6-diaminoheptanedioate. N-Succinyl-LL-2,6-diaminoheptanedioate + 2-Oxoglutarate <=> N-Succinyl-2-L-amino-6-oxoheptanedioate + L-Glutamate (R04475, EC 2.6.1.17). Catalysed by acetylornithine/N-succinyldiaminopimelate aminotransferase: BIU88_09850.
Step 7: N-Succinyl-LL-2,6-diaminoheptanedioate <=> LL-2,6-Diaminoheptanedioate. Reaction R02734. No gene is listed for this step.
Step 8: LL-2,6-Diaminoheptanedioate <=> meso-2,6-Diaminoheptanedioate (R02735, EC 5.1.1.7). Catalysed by diaminopimelate epimerase: BIU88_10830.
Step 9: meso-2,6-Diaminoheptanedioate <=> L-Lysine. meso-2,6-Diaminoheptanedioate <=> L-Lysine + CO2 (R00451, EC 4.1.1.20). Catalysed by diaminopimelate decarboxylase: BIU88_03935.

[Heme biosynthesis, plants and bacteria, glutamate => heme (module M00121, partly present)]
Step 1: L-Glutamate <=> L-Glutamyl-tRNA(Glu). tRNA(Glu) + L-Glutamate + ATP <=> L-Glutamyl-tRNA(Glu) + Diphosphate + AMP (R05578, EC 6.1.1.17). Catalysed by glutamyl-tRNA synthetase: BIU88_01380.
Step 2: L-Glutamyl-tRNA(Glu) <=> (S)-4-Amino-5-oxopentanoate. L-Glutamyl-tRNA(Glu) + NADPH + H+ <=> (S)-4-Amino-5-oxopentanoate + tRNA(Glu) + NADP+ (R04109, EC 1.2.1.70). Catalysed by glutamyl-tRNA reductase: BIU88_03585.
Step 3: (S)-4-Amino-5-oxopentanoate <=> 5-Aminolevulinate. 5-Aminolevulinate <=> (S)-4-Amino-5-oxopentanoate (R02272, EC 5.4.3.8). Catalysed by glutamate-1-semialdehyde 2,1-aminomutase: BIU88_11695.
Step 4: 5-Aminolevulinate <=> Porphobilinogen. 2 5-Aminolevulinate <=> Porphobilinogen + 2 H2O (R00036, EC 4.2.1.24). Catalysed by porphobilinogen synthase: BIU88_03560.
Step 5: Porphobilinogen <=> Hydroxymethylbilane. 4 Porphobilinogen + H2O <=> Hydroxymethylbilane + 4 Ammonia (R00084, EC 2.5.1.61). Catalysed by hydroxymethylbilane synthase: BIU88_03580.
Step 6: Hydroxymethylbilane <=> Uroporphyrinogen III. Hydroxymethylbilane <=> Uroporphyrinogen III + H2O (R03165, EC 4.2.1.75). Catalysed by uroporphyrinogen-III synthase: BIU88_03575; uroporphyrinogen III methyltransferase / synthase: BIU88_11230.
Step 7: Uroporphyrinogen III <=> Coproporphyrinogen III. Uroporphyrinogen III <=> Coproporphyrinogen III + 4 CO2 (R03197, EC 4.1.1.37). Catalysed by uroporphyrinogen decarboxylase: BIU88_10925.
Step 8: Coproporphyrinogen III <=> Protoporphyrinogen IX. Coproporphyrinogen III + 2 S-Adenosyl-L-methionine <=> Protoporphyrinogen IX + 2 CO2 + 2 L-Methionine + 2 5'-Deoxyadenosine (R06895, EC 1.3.98.3). Catalysed by oxygen-independent coproporphyrinogen III oxidase: BIU88_09825.
Step 9: Protoporphyrinogen IX <=> Protoporphyrin. Reaction R03222 or R09489 or R12605. No gene is listed for this step.
Step 10: Protoporphyrin <=> Heme. Protoporphyrin + Fe2+ <=> Heme + 2 H+ (R00310, EC 4.98.1.1). Catalysed by protoporphyrin/coproporphyrin ferrochelatase: BIU88_09070.

[Cobalamin biosynthesis, cobyrinate a,c-diamide => cobalamin (module M00122, partly present)]
Step 1: Cob(II)yrinate a,c diamide <=> Adenosyl cobyrinate a,c diamide. 2 ATP + 2 Cob(II)yrinate a,c diamide + [Reduced NADPH---hemoprotein reductase] <=> 2 Triphosphate + 2 Adenosyl cobyrinate a,c diamide + [Oxidized NADPH---hemoprotein reductase] (R12184, EC 2.5.1.17). Catalysed by cob(I)alamin adenosyltransferase: BIU88_04960.
Step 2: Adenosyl cobyrinate a,c diamide <=> Adenosyl cobyrinate hexaamide. Adenosyl cobyrinate a,c diamide + 4 L-Glutamine + 4 ATP + 4 H2O <=> Adenosyl cobyrinate hexaamide + 4 L-Glutamate + 4 Orthophosphate + 4 ADP (R05225, EC 6.3.5.10). Catalysed by adenosylcobyric acid synthase: BIU88_04945.
Step 3: Adenosyl cobyrinate hexaamide <=> Adenosyl cobinamide. ATP + Adenosyl cobyrinate hexaamide + (R)-1-Aminopropan-2-ol <=> ADP + Orthophosphate + Adenosyl cobinamide (R07302, EC 6.3.1.10). Catalysed by adenosylcobinamide-phosphate synthase: BIU88_04955.
Step 4: Adenosyl cobinamide <=> Adenosyl cobinamide phosphate. Adenosyl cobinamide + ATP <=> Adenosyl cobinamide phosphate + ADP (R05221, EC 2.7.1.156). Catalysed by adenosylcobinamide kinase / adenosylcobinamide-phosphate guanylyltransferase: BIU88_04980. Alternatively: Adenosyl cobinamide + GTP <=> Adenosyl cobinamide phosphate + GDP (R06558, EC 2.7.1.156). Catalysed by adenosylcobinamide kinase / adenosylcobinamide-phosphate guanylyltransferase: BIU88_04980.
  Alternative to steps 3-4: Adenosyl cobyrinate hexaamide <=> Adenosyl cobinamide phosphate. Adenosyl cobyrinate hexaamide + D-1-Aminopropan-2-ol O-phosphate + ATP <=> Adenosyl cobinamide phosphate + ADP + Orthophosphate (R06529, EC 6.3.1.10). Catalysed by adenosylcobinamide-phosphate synthase: BIU88_04955.
Step 5: Adenosyl cobinamide phosphate <=> Adenosine-GDP-cobinamide. Adenosyl cobinamide phosphate + GTP <=> Adenosine-GDP-cobinamide + Diphosphate (R05222, EC 2.7.7.62). Catalysed by adenosylcobinamide kinase / adenosylcobinamide-phosphate guanylyltransferase: BIU88_04980.
Step 6: New starting compound: Dimethylbenzimidazole <=> N1-(5-Phospho-alpha-D-ribosyl)-5,6-dimethylbenzimidazole. Nicotinate D-ribonucleotide + Dimethylbenzimidazole <=> Nicotinate + N1-(5-Phospho-alpha-D-ribosyl)-5,6-dimethylbenzimidazole + H+ (R04148, EC 2.4.2.21). Catalysed by nicotinate-nucleotide--dimethylbenzimidazole phosphoribosyltransferase: BIU88_04985.
Step 7: N1-(5-Phospho-alpha-D-ribosyl)-5,6-dimethylbenzimidazole <=> alpha-Ribazole. Reaction R04594. No gene is listed for this step.
Step 8: Adenosine-GDP-cobinamide + alpha-Ribazole <=> Cobamide coenzyme. Cobamide coenzyme + GMP <=> Adenosine-GDP-cobinamide + alpha-Ribazole (R05223, EC 2.7.8.26). Catalysed by adenosylcobinamide-GDP ribazoletransferase: BIU88_04995.

[Lycopene biosynthesis, geranylgeranyl-PP => lycopene (module M00097, partly present)]
Step 1: Geranylgeranyl diphosphate <=> Prephytoene diphosphate. 2 Geranylgeranyl diphosphate <=> Diphosphate + Prephytoene diphosphate (R02065, EC 2.5.1.32). Catalysed by 15-cis-phytoene synthase: BIU88_03825.
Step 2: Prephytoene diphosphate <=> 15-cis-Phytoene. Prephytoene diphosphate <=> Diphosphate + 15-cis-Phytoene (R04218, EC 2.5.1.32). Catalysed by 15-cis-phytoene synthase: BIU88_03825.
Step 3: 15-cis-Phytoene <=> 15,9'-dicis-Phytofluene. 15-cis-Phytoene + Plastoquinone <=> 15,9'-dicis-Phytofluene + Plastoquinol (R09653, EC 1.3.5.5). Catalysed by 15-cis-phytoene desaturase: BIU88_07080.
Step 4: 15,9'-dicis-Phytofluene <=> 9,15,9'-tricis-zeta-Carotene. 15,9'-dicis-Phytofluene + Plastoquinone <=> 9,15,9'-tricis-zeta-Carotene + Plastoquinol (R09654, EC 1.3.5.5). Catalysed by 15-cis-phytoene desaturase: BIU88_07080.
Step 5: 9,15,9'-tricis-zeta-Carotene <=> 9,9'-dicis-zeta-Carotene. Reaction R09655. No gene is listed for this step.
Step 6: 9,9'-dicis-zeta-Carotene <=> 7,9,9'-tricis-Neurosporene. 9,9'-dicis-zeta-Carotene + Quinone <=> 7,9,9'-tricis-Neurosporene + Hydroquinone (R09656, EC 1.3.5.6). Catalysed by zeta-carotene desaturase: BIU88_03670.
Step 7: 7,9,9'-tricis-Neurosporene <=> 7,9,7',9'-tetracis-Lycopene. 7,9,9'-tricis-Neurosporene + Quinone <=> 7,9,7',9'-tetracis-Lycopene + Hydroquinone (R09658, EC 1.3.5.6). Catalysed by zeta-carotene desaturase: BIU88_03670.
Step 8: 7,9,7',9'-tetracis-Lycopene <=> Lycopene. Reaction R07512. No gene is listed for this step.
Step 9: From the product of step 2: 15-cis-Phytoene <=> all-trans-Phytofluene. Reaction R09692. No gene is listed for this step.
Step 10: all-trans-Phytofluene <=> all-trans-zeta-Carotene. all-trans-Phytofluene + Acceptor <=> all-trans-zeta-Carotene + Reduced acceptor (R04787, EC 1.3.5.5). Catalysed by 15-cis-phytoene desaturase: BIU88_07080.
Step 11: all-trans-zeta-Carotene <=> all-trans-Neurosporene. all-trans-zeta-Carotene + Reduced acceptor + Oxygen <=> all-trans-Neurosporene + 2 H2O + Acceptor (R04798, EC 1.3.5.6). Catalysed by zeta-carotene desaturase: BIU88_03670.
Step 12: all-trans-Neurosporene <=> Lycopene. all-trans-Neurosporene + Reduced acceptor + Oxygen <=> Lycopene + Acceptor + 2 H2O (R04800, EC 1.3.5.6). Catalysed by zeta-carotene desaturase: BIU88_03670.

[Riboflavin biosynthesis, plants and bacteria, GTP => riboflavin/FMN/FAD (module M00125, partly present)]
Step 1: GTP <=> 2,5-Diamino-6-(5-phospho-D-ribosylamino)pyrimidin-4(3H)-one. GTP + 4 H2O <=> Formate + 2,5-Diamino-6-(5-phospho-D-ribosylamino)pyrimidin-4(3H)-one + 2 Orthophosphate (R00425, EC 3.5.4.25). Catalysed by 3,4-dihydroxy 2-butanone 4-phosphate synthase / GTP cyclohydrolase II: BIU88_02725.
Step 2: 2,5-Diamino-6-(5-phospho-D-ribosylamino)pyrimidin-4(3H)-one <=> 5-Amino-6-(5'-phosphoribosylamino)uracil. 2,5-Diamino-6-(5-phospho-D-ribosylamino)pyrimidin-4(3H)-one + H2O <=> 5-Amino-6-(5'-phosphoribosylamino)uracil + Ammonia (R03459, EC 3.5.4.26). Catalysed by diaminohydroxyphosphoribosylaminopyrimidine deaminase / 5-amino-6-(5-phosphoribosylamino)uracil reductase: BIU88_07390.
Step 3: 5-Amino-6-(5'-phosphoribosylamino)uracil <=> 5-Amino-6-(5'-phospho-D-ribitylamino)uracil. 5-Amino-6-(5'-phospho-D-ribitylamino)uracil + NADP+ <=> 5-Amino-6-(5'-phosphoribosylamino)uracil + NADPH + H+ (R03458, EC 1.1.1.193). Catalysed by diaminohydroxyphosphoribosylaminopyrimidine deaminase / 5-amino-6-(5-phosphoribosylamino)uracil reductase: BIU88_07390.
Step 4: 5-Amino-6-(5'-phospho-D-ribitylamino)uracil <=> 5-Amino-6-(1-D-ribitylamino)uracil. Reaction R07280. No gene is listed for this step.
Step 5: New starting compound: D-Ribulose 5-phosphate <=> L-3,4-Dihydroxybutan-2-one 4-phosphate. D-Ribulose 5-phosphate <=> L-3,4-Dihydroxybutan-2-one 4-phosphate + Formate (R07281, EC 4.1.99.12). Catalysed by 3,4-dihydroxy 2-butanone 4-phosphate synthase: BIU88_10850; 3,4-dihydroxy 2-butanone 4-phosphate synthase / GTP cyclohydrolase II: BIU88_02725.
Step 6: 5-Amino-6-(1-D-ribitylamino)uracil + L-3,4-Dihydroxybutan-2-one 4-phosphate <=> 6,7-Dimethyl-8-(D-ribityl)lumazine. 5-Amino-6-(1-D-ribitylamino)uracil + L-3,4-Dihydroxybutan-2-one 4-phosphate <=> 6,7-Dimethyl-8-(D-ribityl)lumazine + 2 H2O + Orthophosphate (R04457, EC 2.5.1.78). Catalysed by 6,7-dimethyl-8-ribityllumazine synthase: BIU88_10915.
Step 7: 6,7-Dimethyl-8-(D-ribityl)lumazine <=> Riboflavin. 2 6,7-Dimethyl-8-(D-ribityl)lumazine <=> Riboflavin + 5-Amino-6-(1-D-ribitylamino)uracil (R00066, EC 2.5.1.9). Catalysed by riboflavin synthase: BIU88_07355.
Step 8: Riboflavin <=> FMN. ATP + Riboflavin <=> ADP + FMN (R00549, EC 2.7.1.26). Catalysed by riboflavin kinase / FMN adenylyltransferase: BIU88_01080.
Step 9: FMN <=> FAD. ATP + FMN <=> Diphosphate + FAD (R00161, EC 2.7.7.2). Catalysed by riboflavin kinase / FMN adenylyltransferase: BIU88_01080.

[Deoxyribonucleotide biosynthesis, ADP/GDP/CDP/UDP => dATP/dGTP/dCTP/dUTP (module M00053, partly present)]
Step 1: ADP <=> dADP. dADP + Thioredoxin disulfide + H2O <=> Thioredoxin + ADP (R02017, EC 1.17.4.1). Catalysed by ribonucleoside-diphosphate reductase alpha chain: BIU88_08120.
Step 2: dADP <=> dATP. ATP + dADP <=> ADP + dATP (R01137, EC 2.7.4.6). Catalysed by nucleoside-diphosphate kinase: BIU88_10755.
Step 3: New starting compound: GDP <=> dGDP. dGDP + Thioredoxin disulfide + H2O <=> GDP + Thioredoxin (R02019, EC 1.17.4.1). Catalysed by ribonucleoside-diphosphate reductase alpha chain: BIU88_08120.
Step 4: dGDP <=> dGTP. ATP + dGDP <=> ADP + dGTP (R01857, EC 2.7.4.6). Catalysed by nucleoside-diphosphate kinase: BIU88_10755.
Step 5: New starting compound: CDP <=> dCDP. dCDP + Thioredoxin disulfide + H2O <=> Thioredoxin + CDP (R02024, EC 1.17.4.1). Catalysed by ribonucleoside-diphosphate reductase alpha chain: BIU88_08120.
Step 6: dCDP <=> dCTP. ATP + dCDP <=> ADP + dCTP (R02326, EC 2.7.4.6). Catalysed by nucleoside-diphosphate kinase: BIU88_10755.
Step 7: New starting compound: UDP <=> dUDP. dUDP + Thioredoxin disulfide + H2O <=> Thioredoxin + UDP (R02018, EC 1.17.4.1). Catalysed by ribonucleoside-diphosphate reductase alpha chain: BIU88_08120.
Step 8: dUDP <=> dUTP. ATP + dUDP <=> ADP + dUTP (R02331, EC 2.7.4.6). Catalysed by nucleoside-diphosphate kinase: BIU88_10755.

[Methionine biosynthesis, aspartate => homoserine => methionine (module M00017, partly present)]
Step 1: L-Aspartate <=> 4-Phospho-L-aspartate. Reaction R00480 (BIU88_11570, BIU88_10885), as in step 1 of module M00018.
Step 2: 4-Phospho-L-aspartate <=> L-Aspartate 4-semialdehyde. Reaction R02291 (BIU88_10470), as in step 2 of module M00018.
Step 3: L-Aspartate 4-semialdehyde <=> L-Homoserine. Reaction R01773 (BIU88_10885), as in step 3 of module M00018. Alternatively: Reaction R01775 (BIU88_10885), as in step 3 of module M00018.
Step 4: L-Homoserine <=> O-Succinyl-L-homoserine. Succinyl-CoA + L-Homoserine <=> CoA + O-Succinyl-L-homoserine (R01777, EC 2.3.1.46). Catalysed by homoserine O-acetyltransferase/O-succinyltransferase: BIU88_07975.
Step 5: O-Succinyl-L-homoserine <=> L-Cystathionine. O-Succinyl-L-homoserine + L-Cysteine <=> L-Cystathionine + Succinate (R03260, EC 2.5.1.48). Catalysed by cystathionine gamma-synthase: BIU88_07610.
Step 6: From the product of step 3: L-Homoserine <=> O-Phospho-L-homoserine. Reaction R01771 (BIU88_10900), as in step 4 of module M00018.
Step 7: O-Phospho-L-homoserine <=> L-Cystathionine. Reaction R13363. No gene is listed for this step.
Step 8: L-Cystathionine <=> L-Homocysteine. Reaction R01286. No gene is listed for this step.
Step 9: L-Homocysteine <=> L-Methionine. 5-Methyltetrahydrofolate + L-Homocysteine <=> Tetrahydrofolate + L-Methionine (R00946, EC 2.1.1.13). Catalysed by 5-methyltetrahydrofolate--homocysteine methyltransferase: BIU88_10095.

[Pimeloyl-ACP biosynthesis, BioC-BioH pathway, malonyl-ACP => pimeloyl-ACP (module M00572, partly present)]
Step 1: Malonyl-[acyl-carrier protein] <=> Malonyl-[acp] methyl ester. S-Adenosyl-L-methionine + Malonyl-[acyl-carrier protein] <=> S-Adenosyl-L-homocysteine + Malonyl-[acp] methyl ester (R09543, EC 2.1.1.197). Catalysed by malonyl-CoA O-methyltransferase: BIU88_12310.
Step 2: Malonyl-[acp] methyl ester <=> 3-Ketoglutaryl-[acp] methyl ester. Malonyl-[acp] methyl ester + Malonyl-[acyl-carrier protein] <=> 3-Ketoglutaryl-[acp] methyl ester + CO2 + Acyl-carrier protein (R10115, EC 2.3.1.179). Catalysed by 3-oxoacyl-[acyl-carrier-protein] synthase II: BIU88_11810.
Step 3: 3-Ketoglutaryl-[acp] methyl ester <=> 3-Hydroxyglutaryl-[acp] methyl ester. 3-Ketoglutaryl-[acp] methyl ester + NADPH + H+ <=> 3-Hydroxyglutaryl-[acp] methyl ester + NADP+ (R10116, EC 1.1.1.100). Catalysed by 3-oxoacyl-[acyl-carrier protein] reductase: BIU88_00510, BIU88_04490, BIU88_06460, BIU88_11800.
Step 4: 3-Hydroxyglutaryl-[acp] methyl ester <=> Enoylglutaryl-[acp] methyl ester. Reaction R10117. No gene is listed for this step.
Step 5: Enoylglutaryl-[acp] methyl ester <=> Glutaryl-[acp] methyl ester. Enoylglutaryl-[acp] methyl ester + NADPH + H+ <=> Glutaryl-[acp] methyl ester + NADP+ (R10118, EC 1.3.1.10). Catalysed by enoyl-[acyl-carrier protein] reductase I: BIU88_01700.
Step 6: Glutaryl-[acp] methyl ester <=> 3-Ketopimeloyl-[acp] methyl ester. Glutaryl-[acp] methyl ester + Malonyl-[acyl-carrier protein] <=> 3-Ketopimeloyl-[acp] methyl ester + CO2 + Acyl-carrier protein (R10119, EC 2.3.1.179). Catalysed by 3-oxoacyl-[acyl-carrier-protein] synthase II: BIU88_11810.
Step 7: 3-Ketopimeloyl-[acp] methyl ester <=> 3-Hydroxypimeloyl-[acp] methyl ester. 3-Ketopimeloyl-[acp] methyl ester + NADPH + H+ <=> 3-Hydroxypimeloyl-[acp] methyl ester + NADP+ (R10120, EC 1.1.1.100). Catalysed by 3-oxoacyl-[acyl-carrier protein] reductase: BIU88_00510, BIU88_04490, BIU88_06460, BIU88_11800.
Step 8: 3-Hydroxypimeloyl-[acp] methyl ester <=> Enoylpimeloyl-[acp] methyl ester. Reaction R10121. No gene is listed for this step.
Step 9: Enoylpimeloyl-[acp] methyl ester <=> Pimeloyl-[acyl-carrier protein] methyl ester. Enoylpimeloyl-[acp] methyl ester + NADPH + H+ <=> Pimeloyl-[acyl-carrier protein] methyl ester + NADP+ (R10122, EC 1.3.1.10). Catalysed by enoyl-[acyl-carrier protein] reductase I: BIU88_01700.
Step 10: Pimeloyl-[acyl-carrier protein] methyl ester <=> Pimeloyl-[acyl-carrier protein]. Pimeloyl-[acyl-carrier protein] methyl ester + H2O <=> Pimeloyl-[acyl-carrier protein] + Methanol (R09725, EC 3.1.1.85). Catalysed by pimeloyl-[acyl-carrier protein] methyl ester esterase: BIU88_12305.

[Siroheme biosynthesis, glutamyl-tRNA => siroheme (module M00846, partly present)]
Step 1: L-Glutamyl-tRNA(Glu) <=> (S)-4-Amino-5-oxopentanoate. Reaction R04109 (BIU88_03585), as in step 2 of module M00121.
Step 2: (S)-4-Amino-5-oxopentanoate <=> 5-Aminolevulinate. Reaction R02272 (BIU88_11695), as in step 3 of module M00121.
Step 3: 5-Aminolevulinate <=> Porphobilinogen. Reaction R00036 (BIU88_03560), as in step 4 of module M00121.
Step 4: Porphobilinogen <=> Hydroxymethylbilane. Reaction R00084 (BIU88_03580), as in step 5 of module M00121.
Step 5: Hydroxymethylbilane <=> Uroporphyrinogen III. Reaction R03165 (BIU88_03575, BIU88_11230), as in step 6 of module M00121.
Step 6: Uroporphyrinogen III <=> Precorrin 2. 2 S-Adenosyl-L-methionine + Uroporphyrinogen III <=> 2 S-Adenosyl-L-homocysteine + Precorrin 2 (R03194, EC 2.1.1.107). Catalysed by uroporphyrin-III C-methyltransferase: BIU88_09265; uroporphyrinogen III methyltransferase / synthase: BIU88_11230.
